L-arginine biosynthesis IV (archaebacteria) in an organism or community that the file does not name
Subsystem of UTI89 (PaulineGHG/aucomana), a genome-scale metabolic model of an organism or community that the file does not name. It holds 6 reactions and 11 genes.

- 2 ATP + hydrogencarbonate + L-glutamine + H2O -> L-glutamate + carbamoyl phosphate + 2 ADP + phosphate + 2 H+ in the cytosol. carbamoyl-phosphate synthase, encoded by (UTI89_C0037) or (UTI89_C0036).
- L-ornithine + carbamoyl phosphate <-> H+ + L-citrulline + phosphate in the cytosol. ornithine carbamoyltransferase, encoded by (UTI89_C4860) or (UTI89_C4855) or (UTI89_C4855 and UTI89_C4860) or (UTI89_C3255).
- L-aspartate + ATP + L-citrulline -> H+ + L-arginino-succinate + diphosphate + AMP in the cytosol. argininosuccinate synthetase, encoded by UTI89_C3604.
- L-arginino-succinate <-> fumarate + L-arginine in the cytosol. argininosuccinate lyase, encoded by (UTI89_C4592) or (UTI89_C4551).
- an [amino-group carrier protein]-C-terminal-γ-(L-ornithyl)-L-glutamate + 2-oxoglutarate <-> L-glutamate + an [amino-group carrier protein]-C-terminal-γ-(L-glutamate 5-semialdehyde-2-yl)-L-glutamate in the cytosol. acetylornithine aminotransferase, encoded by (UTI89_C1943) or (UTI89_C3862).
- ATP + an [amino-group carrier protein]-C-terminal-γ-(L-glutamyl)-L-glutamate -> ADP + an [amino-group carrier protein]-C-terminal-γ-(5-phospho-L-glutamyl)-L-glutamate in the cytosol. acetylglutamate kinase, encoded by UTI89_C4550.

Genes: UTI89_C4592, UTI89_C4551, UTI89_C3604, UTI89_C0037, UTI89_C0036, UTI89_C4860, UTI89_C4855, UTI89_C3255, UTI89_C4550, UTI89_C1943, UTI89_C3862